Phenylalanine metabolism - Listeria monocytogenes EGD (serotype 1/2a)
KEGG pathway lmod00360
Organism: Listeria monocytogenes EGD (serotype 1/2a) (Prokaryotes > Bacteria > Bacilli > Listeria)
The steps and any description are KEGG's general ones. This genome's genes are matched to them by orthology.
Class: Metabolism > Amino acid metabolism

Reactions
- Phenylpyruvate <=> L-Phenylalanine. L-Phenylalanine + 2-Oxoglutarate <=> Phenylpyruvate + L-Glutamate (R00694, EC 2.6.1.1, 2.6.1.9). Catalysed by aspartate aminotransferase: aspB (LMON_1965); histidinol-phosphate aminotransferase: hisC (LMON_1993).
- D-Phenylalanine <=> Phenylpyruvate. D-Phenylalanine + 2-Oxoglutarate <=> Phenylpyruvate + D-Glutamate (R01582, EC 2.6.1.21). Catalysed by D-alanine transaminase: daaA (LMON_1687).
